Fragaria_vesca_SEED_model (dengxiao01/model_contorl): thioredoxin pathway
Organism: Fragaria vesca
3 reactions and 1 gene.
The model file names no subsystems; reactions are grouped by the subsystem or pathway that their identifiers have in BiGG, VMH, KEGG or MetaCyc, so a group may be only a fragment of its pathway.

reaction | equation | compartment | EC | gene rule | PMID
NADPH thioredoxin reductase | NADPH + Ox-Thioredoxin → NADP + H+ + Red-Thioredoxin | cytosol_0 | 1.8.1.9 | mrna13002.1-v1.0-hybrid | -
NADPH thioredoxin reductase d0 | NADPH + Ox-Thioredoxin → NADP + H+ + Red-Thioredoxin | stroma_0 | 1.8.1.9 | mrna13002.1-v1.0-hybrid | -
NADPH thioredoxin reductase m0 | NADPH + Ox-Thioredoxin → NADP + H+ + Red-Thioredoxin | mitochondria_0 | 1.8.1.9 | mrna13002.1-v1.0-hybrid | -